GDP-D-rhamnose biosynthesis in an organism or community that the file does not name
Subsystem of Oscillatoria-nigro-viridis (paromita98/RECONSTRUCTION-OF-GENOME-SCALE-METABOLIC-MODEL), a genome-scale metabolic model of an organism or community that the file does not name. It holds 3 reactions and 2 genes.

reaction | equation | compartment | EC | gene rule | PMID
rxn00642_c0: GDP-mannose 4,6-hydro-lyase (GDP-4-dehydro-6-deoxy-D-mannose-forming) | GDP-mannose -> H2O + GDP-4-dehydro-D-rhamnose | cytosol | 4.2.1.47 | NC_019729_1_2762052_2763068 or NC_019729_1_5853820_5854752 | -
rxn02438_c0: GDP-6-deoxy-D-mannose:NAD+ 4-oxidoreductase | NAD + GDP-D-rhamnose <-> H+ + NADH + GDP-4-dehydro-D-rhamnose | cytosol | 1.1.1.281, 1.1.1.187 | - | -
rxn02440_c0: GDP-6-deoxy-D-mannose:NADP+ 4-oxidoreductase | NADP + GDP-D-rhamnose <-> H+ + NADPH + GDP-4-dehydro-D-rhamnose | cytosol | 1.1.1.281, 1.1.1.187 | - | -

Genes: NC_019729_1_2762052_2763068, NC_019729_1_5853820_5854752